# Cardiolipin Biosynthesis CL(20:2(11Z,14Z)/20:4(5Z,8Z,11Z,14Z)/20:2(11Z,14Z)/20:5(5Z,8Z,11Z,14Z,17Z)) (SMP0250213)

Organism: Homo sapiens
Category: Metabolite Pathway / Metabolic

## Summary
Cardiolipin (CL) is an important component of the inner mitochondrial membrane where it constitutes about 20% of the total lipid composition. It is essential for the optimal function of numerous enzymes that are involved in mitochondrial energy metabolism (Wikipedia). Cardiolipin biosynthesis occurs mainly in the mitochondria, but there also exists an alternative synthesis route for CDP-diacylglycerol that takes place in the endoplasmic reticulum. This second route may supplement this pathway. All membrane-localized enzymes are coloured dark green in the image. First, dihydroxyacetone phosphate (or glycerone phosphate) from glycolysis is used by the cytosolic enzyme glycerol-3-phosphate dehydrogenase [NAD(+)] to synthesize sn-glycerol 3-phosphate. Second, the mitochondrial outer membrane enzyme glycerol-3-phosphate acyltransferase esterifies an acyl-group to the sn-1 position of sn-glycerol 3-phosphate to form 1-acyl-sn-glycerol 3-phosphate (lysophosphatidic acid or LPA). Third, the enzyme 1-acyl-sn-glycerol-3-phosphate acyltransferase converts LPA into phosphatidic acid (PA or 1,2-diacyl-sn-glycerol 3-phosphate) by esterifying an acyl-group to the sn-2 position of the glycerol backbone. PA is then transferred to the inner mitochondrial membrane to continue cardiolipin synthesis. Fourth, magnesium-dependent phosphatidate cytidylyltransferase catalyzes the conversion of PA into CDP-diacylglycerol. Fifth, CDP-diacylglycerol--glycerol-3-phosphate 3-phosphatidyltransferase synthesizes phosphatidylglycerophosphate (PGP). Sixth, phosphatidylglycerophosphatase and protein-tyrosine phosphatase dephosphorylates PGP to form phosphatidylglycerol (PG). Last, cardiolipin synthase catalyzes the synthesis of cardiolipin by transferring a phosphatidyl group from a second CDP-diacylglycerol to PG. It requires a divalent metal cation cofactor.

## Reactions among these elements
1. Dihydroxyacetone phosphate + NADH => Glycerol 3-phosphate + NAD; catalysed by Glycerol-3-phosphate dehydrogenase [NAD(+)], cytoplasmic (GPD1)
2. Eicosadienoyl-CoA + Glycerol 3-phosphate => Coenzyme A + LysoPA(20:2(11Z,14Z)/0:0); catalysed by Glycerol-3-phosphate acyltransferase (GPAM)
3. LysoPA(20:2(11Z,14Z)/0:0) + Arachidonyl-CoA => Coenzyme A + PA(20:2(11Z,14Z)/20:4(5Z,8Z,11Z,14Z)); catalysed by 1-Acyl-sn-glycerol-3-phosphate acyltransferase epsilon

## Proteins
Glycerol-3-phosphate dehydrogenase [NAD(+)], cytoplasmic (GPD1, P21695); 1-Acyl-sn-glycerol-3-phosphate acyltransferase epsilon (AGPAT5, Q9NUQ2); Phosphatidate cytidylyltransferase 2 (CDS2, O95674); CDP-diacylglycerol--glycerol-3-phosphate 3-phosphatidyltransferase, mitochondrial (PGS1, Q32NB8); Phosphatidylglycerophosphatase and protein-tyrosine phosphatase 1 (PTPMT1, Q8WUK0); Cardiolipin synthase (CRLS1, Q9UJA2); Glycerol-3-phosphate acyltransferase

## Genes in the diagram
GPAM

## Metabolites
Arachidonyl-CoA; Coenzyme A; Cytidine monophosphate; Cytidine triphosphate; Dihydroxyacetone phosphate; Eicosadienoyl-CoA; Glycerol 3-phosphate; Hydrogen Ion; LysoPA(20:2(11Z,14Z)/0:0); NAD; NADH; PA(20:2(11Z,14Z)/20:4(5Z,8Z,11Z,14Z)); PG(16:0/16:0); Phosphate; Pyrophosphate; Water

## References
PMID 16678169, PMID 21173190, PMID 22409430, PMID 16460752, PMID 24549054, PMID 7772607, PMID 14702039, PMID 17974005